Fructose and mannose metabolism in an organism or community that the file does not name
Subsystem of Pseudomonas_SEED_model (gregmedlock/psy_recon), a genome-scale metabolic model of an organism or community that the file does not name. It holds 11 reactions.
The model file names no subsystems; reactions are grouped by the subsystem or pathway that their identifiers have in BiGG, VMH, KEGG or MetaCyc, so a group may be only a fragment of its pathway.

1. ATP:D-fructose-1-phosphate 6-phosphotransferase (rxn01492_c0), EC 2.7.1.56
   ATP + D-fructose-1-phosphate <=> ADP + H+ + D-fructose-1,6-bisphosphate  (cytosol_0)

2. ATP:6-deoxy-L-galactose 1-phosphotransferase (rxn02262_c0), EC 2.7.1.52
   ATP + L-Fucose <=> ADP + H+ + L-Fucose 1-phosphate  (cytosol_0)

3. D-Fructose 1-phosphate D-glyceraldehyde-3-phosphate-lyase (rxn01870_c0), EC 4.1.2.13
   D-fructose-1-phosphate <=> Glycerone-phosphate + D-Glyceraldehyde  (cytosol_0)

4. L-Rhamnulose-1-phosphate lactaldehyde-lyase (rxn01621_c0), EC 4.1.2.19
   L-Rhamnulose 1-phosphate <=> Glycerone-phosphate + L-Lactaldehyde  (cytosol_0)

5. ATP:D-glyceraldehyde 3-phosphotransferase (rxn00780_c0), EC 2.7.1.28
   ATP + D-Glyceraldehyde <=> ADP + H+ + Glyceraldehyde3-phosphate  (cytosol_0)

6. D-Glucitol:NAD+ 2-oxidoreductase (rxn00634_c0), EC 1.1.1.124, 1.1.1.138, 1.1.1.14
   NAD + Sorbitol <=> NADH + H+ + D-Fructose  (cytosol_0)

7. D-Mannitol:NAD+ 2-oxidoreductase (rxn00629_c0), EC 1.1.1.11, 1.1.1.124, 1.1.1.138
   NAD + D-Mannitol <=> NADH + H+ + D-Fructose  (cytosol_0)

8. D-Mannose 6-phosphate 1,6-phosphomutase (rxn01329_c0), EC 5.4.2.8
   D-mannose-6-phosphate <=> D-Mannose1-phosphate  (cytosol_0)

9. GTP:alpha-D-mannose-1-phosphate guanylyltransferase (rxn00641_c0), EC 2.7.7.13
   GTP + D-Mannose1-phosphate <=> PPi + GDP-mannose  (cytosol_0)

10. GDP mannose 4 6 hydro lyase GDP 4 dehydro 6 deoxy D mannose forming (rxn00642_c0), EC 4.2.1.47
   GDP-mannose => H2O + GDP-4-dehydro-D-rhamnose  (cytosol_0)

11. GDP-D-mannose:NAD+ 6-oxidoreductase (rxn00638_c0), EC 1.1.1.132
   H2O + 2 NAD + GDP-mannose <=> 2 NADH + 3 H+ + GDP-D-mannuronate  (cytosol_0)